One subsystem of AGORA2 Salmonella enterica subsp enterica serovar Paratyphi A str AKU 12601, a genome-scale metabolic model of Salmonella enterica subsp enterica serovar Paratyphi A str AKU 12601, version 2.01: 3 reactions and 2 genes.

reaction | equation | compartment | EC | gene rule | PMID
6, 7-Dihydropteridine Reductase | 6,7-dihydrobiopterin + H+ + NADH → NAD+ + 5,6,7,8-tetrahydrobiopterin | cytosol | 1.5.1.34 | SSPA_RS10825 | -
GTP Cyclohydrolase I | GTP + H2O → 7,8-dihydroneopterin 3-triphosphate(4-) + Formate + H+ | cytosol | 3.5.4.16 | 554290.9.698_1.peg | -
NADPH:6, 7-Dihydropteridine Oxidoreductase Ec:1.5.1.34 | 6,7-dihydrobiopterin + H+ + NADPH → NADP+ + 5,6,7,8-tetrahydrobiopterin | cytosol | - | SSPA_RS10825 | -

Genes: SSPA_RS10825, 554290.9.698_1.peg

Subsystem: Tetrahydrobiopterin metabolism